Cardiolipin Biosynthesis CL(8:0/a-15:0/i-21:0/23:0) (PW365212)

Organism: Homo sapiens
Category: Metabolic

Description
Cardiolipin (CL) is an important component of the inner mitochondrial membrane where it constitutes about 20% of the total lipid composition. It is essential for the optimal function of numerous enzymes that are involved in mitochondrial energy metabolism (Wikipedia). Cardiolipin biosynthesis occurs mainly in the mitochondria, but there also exists an alternative synthesis route for CDP-diacylglycerol that takes place in the endoplasmic reticulum. This second route may supplement this pathway. All membrane-localized enzymes are coloured dark green in the image. First, dihydroxyacetone phosphate (or glycerone phosphate) from glycolysis is used by the cytosolic enzyme glycerol-3-phosphate dehydrogenase [NAD(+)] to synthesize sn-glycerol 3-phosphate. Second, the mitochondrial outer membrane enzyme glycerol-3-phosphate acyltransferase esterifies an acyl-group to the sn-1 position of sn-glycerol 3-phosphate to form 1-acyl-sn-glycerol 3-phosphate (lysophosphatidic acid or LPA). Third, the enzyme 1-acyl-sn-glycerol-3-phosphate acyltransferase converts LPA into phosphatidic acid (PA or 1,2-diacyl-sn-glycerol 3-phosphate) by esterifying an acyl-group to the sn-2 position of the glycerol backbone. PA is then transferred to the inner mitochondrial membrane to continue cardiolipin synthesis. Fourth, magnesium-dependent phosphatidate cytidylyltransferase catalyzes the conversion of PA into CDP-diacylglycerol. Fifth, CDP-diacylglycerol--glycerol-3-phosphate 3-phosphatidyltransferase synthesizes phosphatidylglycerophosphate (PGP). Sixth, phosphatidylglycerophosphatase and protein-tyrosine phosphatase dephosphorylates PGP to form phosphatidylglycerol (PG). Last, cardiolipin synthase catalyzes the synthesis of cardiolipin by transferring a phosphatidyl group from a second CDP-diacylglycerol to PG. It requires a divalent metal cation cofactor.

Reactions among these elements
1. Dihydroxyacetone phosphate + NADH => Glycerol 3-phosphate + NAD; catalysed by Glycerol-3-phosphate dehydrogenase [NAD(+)], cytoplasmic (GPD1)
2. Octanoyl-CoA + Glycerol 3-phosphate => Coenzyme A + LysoPA(8:0/0:0); catalysed by Glycerol-3-phosphate acyltransferase (GPAM)
3. LysoPA(8:0/0:0) + Anteisopentadecanoyl-CoA => Coenzyme A + PA(8:0/a-15:0); catalysed by 1-Acyl-sn-glycerol-3-phosphate acyltransferase epsilon

Proteins
Glycerol-3-phosphate dehydrogenase [NAD(+)], cytoplasmic (GPD1, P21695); 1-Acyl-sn-glycerol-3-phosphate acyltransferase epsilon (AGPAT5, Q9NUQ2); Phosphatidate cytidylyltransferase 2 (CDS2, O95674); CDP-diacylglycerol--glycerol-3-phosphate 3-phosphatidyltransferase, mitochondrial (PGS1, Q32NB8); Phosphatidylglycerophosphatase and protein-tyrosine phosphatase 1 (PTPMT1, Q8WUK0); Cardiolipin synthase (CRLS1, Q9UJA2); Glycerol-3-phosphate acyltransferase

Genes in the diagram
GPAM

Metabolites
Anteisopentadecanoyl-CoA; Coenzyme A; Cytidine monophosphate; Cytidine triphosphate; Dihydroxyacetone phosphate; Glycerol 3-phosphate; Hydrogen Ion; LysoPA(8:0/0:0); NAD; NADH; Octanoyl-CoA; PA(8:0/a-15:0); PG(16:0/16:0); Phosphate; Pyrophosphate; Water

References
PMID 16678169, PMID 21173190, PMID 22409430, PMID 18238778, PMID 16460752